DL (cumbof/muODE): L-selenocysteine biosynthesis I (bacteria)
Organism: an organism or community that the file does not name
3 reactions and 3 genes.

1. ATP:selenide, water phosphotransferase (rxn02569_c0), EC 2.7.9.3
   H2O + ATP + Selenide ⇌ Phosphate + 2 H+ + AMP + Selenophosphate  (cytosol)
   Genes: CP102280_1_419

2. selenophosphate:L-seryl-tRNASec selenium transferase (rxn09244_c0), EC 2.9.1.1
   H+ + Selenophosphate + L-Seryl-tRNA(Sec) ⇌ Phosphate + L-Selenocysteinyl-tRNA(Sec)  (cytosol)
   Genes: CP102280_1_420

3. L-Serine:tRNA(Ser) ligase (AMP-forming) (rxn06446_c0), EC 6.1.1.11
   ATP + L-Serine + tRNA(Ser) ⇌ PPi + 2 H+ + AMP + L-Seryl-tRNA(Ser)  (cytosol)
   Genes: CP102280_1_2701